sulfate activation for sulfonation in an organism or community that the file does not name
Subsystem of GCA_000011065.1 (dienerlab/2026_strain_course), a genome-scale metabolic model of an organism or community that the file does not name. It holds 4 reactions and 3 genes.

1. ATP:sulfate adenylyltransferase, EC 2.7.7.4
   ATP + Sulfate <-> PPi + APS  (cytosol)
   Genes: AE015928_1_422 and AE015928_1_423

2. ATP:adenylylsulfate 3'-phosphotransferase, EC 2.7.1.25
   ATP + APS -> H+ + ADP + 3-phosphoadenylylsulfate  (cytosol)
   Genes: AE015928_1_421

3. ATP:selenate adenylyltransferase, EC 2.7.7.4
   ATP + Selenate -> H+ + PPi + Adenylylselenate  (cytosol)
   Genes: AE015928_1_422 and AE015928_1_423

4. ATP:adenylylsulfate 3'-phosphotransferase, EC 2.7.1.25
   ATP + Adenylylselenate -> H+ + ADP + 3'-Phosphoadenylylselenate  (cytosol)
   Genes: AE015928_1_421